One subsystem of AGORA2 Salmonella enterica subsp enterica serovar Enteritidis str 543463 40 18, a genome-scale metabolic model of Salmonella enterica subsp enterica serovar Enteritidis str 543463 40 18, version 2.01: 3 reactions and 2 genes.

reaction | equation | compartment | EC | gene rule | PMID
nitric oxide dioxygenase | NADH + 2 Nitric oxide + 2 O2 -> H+ + NAD+ + 2 Nitrate | cytosol | 1.14.12.17 | 984216.3.1070_88.peg | -
nitric oxide dioxygenase | NADPH + 2 Nitric oxide + 2 O2 -> H+ + NADP+ + 2 Nitrate | cytosol | 1.14.12.17 | 984216.3.1070_88.peg | -
Ureidoglycolate hydrolase | H2O + 2 H+ + (-)-Ureidoglycolate -> CO2 + glyoxylate + 2 Ammonium | cytosol | 3.5.3.19 | SEEE4018_RS45575 | -

Subsystem: Nitrogen metabolism